Path2Models BMID000000141829: Toluene degradation
Organism: Proteus mirabilis (strain HI4320)
1 reaction and 1 gene.
The model assigns no subsystems; reactions are grouped by the KEGG pathway of their KEGG reaction, so a group may be only a fragment of its pathway. Arrows are two-way because the pipeline did not curate directions.

reaction | equation | compartment | EC | gene rule | PMID
MNXR15357_i: Toluene,NADPH:oxogen oxidoreductase (3-hydroxylating) | H2O + 3-phenylphenol + NADP(+) ⇌ H(+) + dioxygen + NADPH + toluene | intracellular | 1.14.13.- | tolQ [PMI0581] | -